Cardiolipin Biosynthesis CL(18:2(9Z,12Z)/14:0/18:2(9Z,12Z)/22:5(4Z,7Z,10Z,13Z,16Z)) (SMP0216707)

Organism: Homo sapiens
Category: Metabolite Pathway / Metabolic

Description:
Cardiolipin (CL) is an important component of the inner mitochondrial membrane where it constitutes about 20% of the total lipid composition. It is essential for the optimal function of numerous enzymes that are involved in mitochondrial energy metabolism (Wikipedia). Cardiolipin biosynthesis occurs mainly in the mitochondria, but there also exists an alternative synthesis route for CDP-diacylglycerol that takes place in the endoplasmic reticulum. This second route may supplement this pathway. All membrane-localized enzymes are coloured dark green in the image. First, dihydroxyacetone phosphate (or glycerone phosphate) from glycolysis is used by the cytosolic enzyme glycerol-3-phosphate dehydrogenase [NAD(+)] to synthesize sn-glycerol 3-phosphate. Second, the mitochondrial outer membrane enzyme glycerol-3-phosphate acyltransferase esterifies an acyl-group to the sn-1 position of sn-glycerol 3-phosphate to form 1-acyl-sn-glycerol 3-phosphate (lysophosphatidic acid or LPA). Third, the enzyme 1-acyl-sn-glycerol-3-phosphate acyltransferase converts LPA into phosphatidic acid (PA or 1,2-diacyl-sn-glycerol 3-phosphate) by esterifying an acyl-group to the sn-2 position of the glycerol backbone. PA is then transferred to the inner mitochondrial membrane to continue cardiolipin synthesis. Fourth, magnesium-dependent phosphatidate cytidylyltransferase catalyzes the conversion of PA into CDP-diacylglycerol. Fifth, CDP-diacylglycerol--glycerol-3-phosphate 3-phosphatidyltransferase synthesizes phosphatidylglycerophosphate (PGP). Sixth, phosphatidylglycerophosphatase and protein-tyrosine phosphatase dephosphorylates PGP to form phosphatidylglycerol (PG). Last, cardiolipin synthase catalyzes the synthesis of cardiolipin by transferring a phosphatidyl group from a second CDP-diacylglycerol to PG. It requires a divalent metal cation cofactor.

References:
PMID 16678169, PMID 21173190, PMID 22409430, PMID 18238778, PMID 16460752, PMID 24549054, PMID 7772607, PMID 14702039, PMID 17974005